acrylate degradation in Nostoc punctiforme
Subsystem of Nostoc-punctiforme (paromita98/RECONSTRUCTION-OF-GENOME-SCALE-METABOLIC-MODEL), a genome-scale metabolic model of Nostoc punctiforme. It holds 10 reactions.

1. 3-Hydroxypropionyl-CoA hydro-lyase (rxn02181_c0), EC 4.2.1.116
   3-Hydroxypropanoyl-CoA ⇌ H2O + Acrylyl-CoA  (cytosol)
   KEGG R03045; MetaNetX MNXR100691

2. rxn02260 (rxn02260_c0), EC 3.1.2.4
   H2O + 3-Hydroxypropanoyl-CoA → 2 H+ + CoA + Hydracrylic acid  (cytosol)
   KEGG R03157; MetaNetX MNXR107991

3. 3-hydroxypropanoate:NAD+ oxidoreductase (rxn01174_c0), EC 1.1.1.59
   NAD + Hydracrylic acid ⇌ H+ + NADH + 3-Oxopropanoate  (cytosol)
   KEGG R01608; MetaNetX MNXR94902

4. 3-Oxopropanoate:NAD+ oxidoreductase (decarboxylating, CoA-acetylating) (rxn00501_c0), EC 1.2.1.18
   NAD + CoA + 3-Oxopropanoate → CO2 + NADH + Acetyl-CoA  (cytosol)
   KEGG R00705; MetaNetX MNXR101665

5. 3-Oxopropanoate:NADP+ oxidoreductase (decarboxylating, CoA-acetylating) (rxn00502_c0), EC 1.2.1.18
   NADP + CoA + 3-Oxopropanoate → CO2 + NADPH + Acetyl-CoA  (cytosol)
   KEGG R00706; MetaNetX MNXR106650

6. 3-oxopropanoate:NADP+ oxidoreductase (CoA-malonylating) (rxn00532_c0), EC 1.2.1.18
   NADP + CoA + 3-Oxopropanoate ⇌ H+ + NADPH + Malonyl-CoA  (cytosol)
   KEGG R00740; MetaNetX MNXR106663

7. rxn02261 (rxn02261_c0), EC 3.1.2.4
   H2O + 3-Hydroxypropanoyl-CoA → 2 H+ + CoA + Hydracrylic acid  (cytosol)
   KEGG R03158; MetaNetX MNXR94900

8. 3-Hydroxy-2-methylpropanoyl-CoA hydrolase (rxn02406_c0), EC 3.1.2.4
   H2O + 3-Hydroxyisobutyryl-CoA → 2 H+ + CoA + 3-Hydroxyisobutyrate  (cytosol)
   KEGG R03352; MetaNetX MNXR108112

9. (S)-3-Hydroxyisobutyryl-CoA hydrolase (rxn03433_c0), EC 3.1.2.4
   H2O + (S)-3-Hydroxyisobutyryl-CoA → H+ + CoA + 3-Hydroxyisobutyrate  (cytosol)

10. 3-Hydroxy-2-methylpropanoyl-CoA hydrolase (rxn15401_c0), EC 3.1.2.4
   H2O + 3-Hydroxyisobutyryl-CoA → 2 H+ + CoA + (2R)-3-hydroxy-2-methylpropanoate  (cytosol)